# beta-Lactam resistance - Streptomyces sp. 4F
KEGG pathway strf01501
Organism: Streptomyces sp. 4F (Prokaryotes > Bacteria > Actinomycetota > Streptomyces)
Genes are placed on KEGG's reference pathway by orthology. The organism may not use every step.
Class: Human Diseases > Drug resistance: antimicrobial

Interactions and regulation (reference wiring, genes placed by orthology):
ASR50_16190 [penP]/ASR50_16205 [penP] inhibits beta-Lactam antibiotics.
beta-Lactam antibiotics inhibits ASR50_23005 [mrcA], ASR50_12585 [mrdA] and ASR50_10200 [ftsI].
beta-Lactam antibiotics indirectly activates ASR50_23195 [oppA] group (ASR50_23195 [oppA], ASR50_23200 [oppB], ASR50_23205 [oppC], ASR50_23210 [oppD], ASR50_23215 [oppF]).
beta-Lactam antibiotics activates ASR50_05495 [blaR1]/ASR50_21000 [blaR1].
ASR50_23195 [oppA] group indirectly activates ASR50_13375 [nagZ].

Genes:
ASR50_13375: beta-N-acetylhexosaminidase [K01207; EC 3.2.1.52]
ASR50_23195: peptide ABC transporter substrate-binding protein [K15580]
ASR50_23200: ABC transporter permease [K15581]
ASR50_23205: peptide ABC transporter permease [K15582]
ASR50_23210: methionine ABC transporter ATP-binding protein [K15583]
ASR50_23215: peptide ABC transporter ATP-binding protein [K10823]
ASR50_05495: hypothetical protein [K02172]
ASR50_21000: hypothetical protein [K02172]
ASR50_16190: class A beta-lactamase [K17836; EC 3.5.2.6]
ASR50_16205: serine hydrolase [K17836; EC 3.5.2.6]
ASR50_23005: penicillin-binding protein [K05366; EC 2.4.99.28, 3.4.16.4]
ASR50_12585: penicillin-binding protein 2 [K05515; EC 3.4.16.4]
ASR50_10200: cell division protein [K03587; EC 3.4.16.4]
